One subsystem of metaCycRxns (SysBioChalmers/RAVEN), a genome-scale metabolic model of an organism or community that the file does not name: 7 reactions.

1. CYP79D1
   O2 + Red-NADPH-Hemoprotein-Reductases + L-Valine -> (2S)-2-(hydroxyamino)-3-methylbutanoate + Flavin + H+ + H2O
   Evidence: PMID 10636899, 15122013

2. N-hydroxy-L-valine N-monooxygenase
   (2S)-2-(hydroxyamino)-3-methylbutanoate + O2 + Red-NADPH-Hemoprotein-Reductases -> (2S)-2-(dihydroxyamino)-3-methylbutanoate + Flavin + H2O
   Evidence: PMID 10636899, 15122013

3. N,N-dihydroxy-L-valine carboxy-lyase
   (2S)-2-(dihydroxyamino)-3-methylbutanoate + H+ -> Isobutyraldehyde oxime + CO2 + H2O

4. 2-methylpropanal-oxime cis-trans isomerase
   Isobutyraldehyde oxime -> (1Z)-N-hydroxy-2-methylpropan-1-imine

5. RXN-5081
   (1Z)-N-hydroxy-2-methylpropan-1-imine -> Isobutyronitrile + H2O
   Evidence: PMID 21045121

6. RXN-5082
   Isobutyronitrile + O2 + Red-NADPH-Hemoprotein-Reductases -> Acetone cyanhydrin + Flavin + H2O

7. UDPglucose:2-hydroxy-2-methylpropanenitrile, EC 2.4.1.63
   Acetone cyanhydrin + UDP-glucose -> Linamarin + H+ + UDP

Subsystem: linamarin biosynthesis